Pathway: Lipopolysaccharide biosynthesis - Allobosea sp. RAC05
KEGG pathway bos00540
Organism: Allobosea sp. RAC05 (Prokaryotes > Bacteria > Alphaproteobacteria > Allobosea)
Projected from a reference pathway through KEGG orthologs, so not all of it need apply to this organism.
Class: Metabolism > Glycan biosynthesis and metabolism

[KDO2-lipid A biosynthesis, Raetz pathway, LpxL-LpxM type (module M00060, partly present)]
1. UDP-N-acetyl-alpha-D-glucosamine => UDP-3-O-(3-hydroxytetradecanoyl)-N-acetylglucosamine. (3R)-3-Hydroxytetradecanoyl-[acyl-carrier protein] + UDP-N-acetyl-alpha-D-glucosamine <=> Acyl-carrier protein + UDP-3-O-(3-hydroxytetradecanoyl)-N-acetylglucosamine (R04567, EC 2.3.1.129). Catalysed by UDP-N-acetylglucosamine acyltransferase: lpxA (BSY19_2546).
2. UDP-3-O-(3-hydroxytetradecanoyl)-N-acetylglucosamine => UDP-3-O-(3-hydroxytetradecanoyl)-D-glucosamine. UDP-3-O-(3-hydroxytetradecanoyl)-N-acetylglucosamine + H2O <=> UDP-3-O-(3-hydroxytetradecanoyl)-D-glucosamine + Acetate (R04587, EC 3.5.1.108). Catalysed by UDP-3-O-[3-hydroxymyristoyl] N-acetylglucosamine deacetylase: lpxC (BSY19_3530).
3. UDP-3-O-(3-hydroxytetradecanoyl)-D-glucosamine => UDP-2,3-bis(3-hydroxytetradecanoyl)glucosamine. UDP-3-O-(3-hydroxytetradecanoyl)-D-glucosamine + (3R)-3-Hydroxytetradecanoyl-[acyl-carrier protein] <=> UDP-2,3-bis(3-hydroxytetradecanoyl)glucosamine + Acyl-carrier protein (R04550, EC 2.3.1.191). Catalysed by UDP-3-O-[3-hydroxymyristoyl] glucosamine N-acyltransferase: lpxD (BSY19_2544).
4. UDP-2,3-bis(3-hydroxytetradecanoyl)glucosamine => Lipid X. UDP-2,3-bis(3-hydroxytetradecanoyl)glucosamine + H2O <=> UMP + Lipid X (R04549, EC 3.6.1.54). Catalysed by UDP-2,3-diacylglucosamine hydrolase: BSY19_2547.
5. UDP-2,3-bis(3-hydroxytetradecanoyl)glucosamine + Lipid X => Lipid A disaccharide. UDP-2,3-bis(3-hydroxytetradecanoyl)glucosamine + Lipid X <=> UDP + Lipid A disaccharide (R04606, EC 2.4.1.182). Catalysed by lipid-A-disaccharide synthase: lpxB (BSY19_2548).
6. Lipid A disaccharide => 2,3,2'3'-Tetrakis(3-hydroxytetradecanoyl)-D-glucosaminyl-1,6-beta-D-glucosamine 1,4'-bisphosphate. ATP + Lipid A disaccharide <=> ADP + 2,3,2'3'-Tetrakis(3-hydroxytetradecanoyl)-D-glucosaminyl-1,6-beta-D-glucosamine 1,4'-bisphosphate (R04657, EC 2.7.1.130). Catalysed by tetraacyldisaccharide 4'-kinase: lpxK (BSY19_1508).
7. 2,3,2'3'-Tetrakis(3-hydroxytetradecanoyl)-D-glucosaminyl-1,6-beta-D-glucosamine 1,4'-bisphosphate => 3-Deoxy-D-manno-octulosonyl-lipid IV(A). 2,3,2'3'-Tetrakis(3-hydroxytetradecanoyl)-D-glucosaminyl-1,6-beta-D-glucosamine 1,4'-bisphosphate + CMP-3-deoxy-D-manno-octulosonate <=> 3-Deoxy-D-manno-octulosonyl-lipid IV(A) + CMP (R04658, EC 2.4.99.12). Catalysed by 3-deoxy-D-manno-octulosonic-acid transferase: BSY19_1510.
8. 3-Deoxy-D-manno-octulosonyl-lipid IV(A) => KDO2-lipid IVA. 3-Deoxy-D-manno-octulosonyl-lipid IV(A) + CMP-3-deoxy-D-manno-octulosonate <=> KDO2-lipid IVA + CMP (R05074, EC 2.4.99.13). Catalysed by 3-deoxy-D-manno-octulosonic-acid transferase: BSY19_1510.
9. KDO2-lipid IVA => Lauroyl-KDO2-lipid IV(A). Dodecanoyl-[acyl-carrier protein] + KDO2-lipid IVA <=> Lauroyl-KDO2-lipid IV(A) + Acyl-carrier protein (R05146, EC 2.3.1.241). Catalysed by Kdo2-lipid IVA lauroyltransferase/acyltransferase: BSY19_250.
10. Lauroyl-KDO2-lipid IV(A) => KDO2-lipid A. Reaction R05075. No gene is listed for this step.

[Further reactions]
* Lipid IVB => Deacyl-lipid IVB. Lipid IVB + H2O <=> Deacyl-lipid IVB + (R)-3-Hydroxymyristic acid (R12198, EC 3.1.1.-). Catalysed by lipid A 3-O-deacylase: BSY19_4600.
* 2,3,2'3'-Tetrakis(3-hydroxytetradecanoyl)-D-glucosaminyl-1,6-beta-D-glucosamine 1,4'-bisphosphate => Deacyl-lipid IVA. 2,3,2'3'-Tetrakis(3-hydroxytetradecanoyl)-D-glucosaminyl-1,6-beta-D-glucosamine 1,4'-bisphosphate + H2O <=> Deacyl-lipid IVA + (R)-3-Hydroxymyristic acid (R12199, EC 3.1.1.-). Catalysed by lipid A 3-O-deacylase: BSY19_4600.
* D-Arabinose 5-phosphate => 3-Deoxy-D-manno-octulosonate 8-phosphate. 3-Deoxy-D-manno-octulosonate 8-phosphate + Orthophosphate <=> Phosphoenolpyruvate + D-Arabinose 5-phosphate + H2O (R03254, EC 2.5.1.55). Catalysed by 2-dehydro-3-deoxyphosphooctonate aldolase (KDO 8-P synthase): kdsA (BSY19_2348).
* 3-Deoxy-D-manno-octulosonate => CMP-3-deoxy-D-manno-octulosonate. CTP + 3-Deoxy-D-manno-octulosonate <=> Diphosphate + CMP-3-deoxy-D-manno-octulosonate (R03351, EC 2.7.7.38). Catalysed by 3-deoxy-manno-octulosonate cytidylyltransferase (CMP-KDO synthetase): kdsB (BSY19_1344).
* Sedoheptulose 7-phosphate <=> D-glycero-beta-D-manno-Heptose 7-phosphate (R05645, EC 5.3.1.28). Catalysed by D-sedoheptulose 7-phosphate isomerase: BSY19_641.
* D-glycero-beta-D-manno-Heptose 1,7-bisphosphate => D-glycero-beta-D-manno-Heptose 1-phosphate. D-glycero-beta-D-manno-Heptose 1,7-bisphosphate + H2O <=> D-glycero-beta-D-manno-Heptose 1-phosphate + Orthophosphate (R05647, EC 3.1.3.82). Catalysed by D-glycero-D-manno-heptose 1,7-bisphosphate phosphatase: BSY19_621.
* Sedoheptulose 7-phosphate <=> D-glycero-alpha-D-manno-Heptose 7-phosphate (R09769, EC 5.3.1.28). Catalysed by D-sedoheptulose 7-phosphate isomerase: BSY19_641.
* D-glycero-alpha-D-manno-Heptose 1,7-bisphosphate => D-glycero-alpha-D-manno-Heptose 1-phosphate. D-glycero-alpha-D-manno-Heptose 1,7-bisphosphate + H2O <=> D-glycero-alpha-D-manno-Heptose 1-phosphate + Orthophosphate (R09771, EC 3.1.3.83). Catalysed by D-glycero-D-manno-heptose 1,7-bisphosphate phosphatase: BSY19_621.
* Octadecanoyl-[acyl-carrier protein] + H. pylori KDO2-lipid IVA <=> Stearoyl-KDO2-lipid IVA + Acyl-carrier protein (R12193, EC 2.3.1.-). Catalysed by Kdo2-lipid IVA lauroyltransferase/acyltransferase: BSY19_250.
* D-Arabinose 5-phosphate <=> D-Ribulose 5-phosphate (R01530, EC 5.3.1.13). Catalysed by arabinose-5-phosphate isomerase: BSY19_47.
* 3-Deoxy-D-manno-octulosonyl-lipid IV(A) + CMP-3-deoxy-D-manno-octulosonate <=> Di[3-deoxy-D-manno-octulosonyl]-lipid IV(A) + CMP (R06285, EC 2.4.99.13). Catalysed by 3-deoxy-D-manno-octulosonic-acid transferase: BSY19_1510.
